Lysine biosynthesis in Microcystis aeruginosa NIES-843
Subsystem of KBase model GCF_000010625.1, a genome-scale metabolic model of Microcystis aeruginosa NIES-843. It holds 7 reactions and 4 genes.
The model file names no subsystems; reactions are grouped by the subsystem or pathway that their identifiers have in BiGG, VMH, KEGG or MetaCyc, so a group may be only a fragment of its pathway.

1. LL-2,6-Diaminoheptanedioate 2-epimerase, EC 5.1.1.7
   LL-2,6-Diaminopimelate <-> meso-2,6-Diaminopimelate  (cytosol)
   Genes: MAE_RS25945

2. UDP-N-acetylmuramoyl-L-alanyl-D-glutamate:(L)-meso-2,6-diaminoheptanedioate gamma-ligase (ADP-forming), EC 6.3.2.13
   ATP + meso-2,6-Diaminopimelate + UDP-N-acetylmuramoyl-L-alanyl-D-glutamate -> ADP + Phosphate + H+ + UDP-N-acetylmuramoyl-L-alanyl-D-gamma-glutamyl-meso-2-6-diaminopimelate  (cytosol)
   Genes: MAE_RS23260

3. UDP-N-acetylmuramoyl-L-alanyl-D-glutamyl-meso-2,6-diaminoheptanedioate:D-alanyl-D-alanine ligase(ADP-forming), EC 6.3.2.10, 6.3.2.15
   ATP + Ala-Ala + UDP-N-acetylmuramoyl-L-alanyl-D-gamma-glutamyl-meso-2-6-diaminopimelate -> ADP + Phosphate + H+ + UDP-N-acetylmuramoyl-L-alanyl-D-glutamyl-6-carboxy-L-lysyl-D-alanyl- D-alanine  (cytosol)

4. meso-2,6-diaminoheptanedioate carboxy-lyase (L-lysine-forming), EC 4.1.1.20
   H+ + meso-2,6-Diaminopimelate -> CO2 + L-Lysine  (cytosol)
   Genes: MAE_RS11100

5. rxn03012, EC 3.5.99.-
   L-2-Amino-6-oxopimelate -> H2O + H+ + tetrahydrodipicolinate  (cytosol)

6. LL-2,6-diaminoheptanedioate:2-oxoglutarate aminotransferase, EC 2.6.1.83
   2-Oxoglutarate + LL-2,6-Diaminopimelate <-> H2O + L-Glutamate + H+ + tetrahydrodipicolinate  (cytosol)
   Genes: MAE_RS20170

7. 2,3,4,5-Tetrahydrodipicolinate:NADP+ oxidoreductase, EC 1.3.1.26
   NADPH + H+ + Dihydrodipicolinate -> NADP + tetrahydrodipicolinate  (cytosol)